One subsystem of NM10 (wtscott31/megasphaera-mjr8396c-gem), a genome-scale metabolic model of an organism or community that the file does not name: 6 reactions and 3 genes.

1. D-erythrose 4-phosphate:NAD+ oxidoreductase, EC 1.2.1.72
   H2O + NAD + D-Erythrose4-phosphate ⇌ 2 H+ + NADH + 4-Phosphoerythronate  (cytosol)
   Genes: APHY01000047_1_18

2. 3-Phosphoserine:2-oxoglutarate aminotransferase, EC 2.6.1.52
   2-Oxoglutarate + phosphoserine ⇌ L-Glutamate + 3-Phosphonooxypyruvate  (cytosol)
   Genes: APHY01000002_1_45

3. O-Phospho-4-hydroxy-L-threonine:2-oxoglutarate aminotransferase, EC 2.6.1.52
   2-Oxoglutarate + 4-(Phosphonooxy)-threonine ⇌ L-Glutamate + 2-Oxo-3-hydroxy-4-phosphobutanoate  (cytosol)
   Genes: APHY01000002_1_45

4. 1-Deoxy-D-xylulose-5-phosphate pyruvate-lyase (carboxylating), EC 2.2.1.7
   Pyruvate + H+ + Glyceraldehyde3-phosphate → CO2 + 1-deoxy-D-xylulose5-phosphate  (cytosol)

5. NAD-dependent threonine 4-phosphate dehydrogenase, EC 1.1.1.262
   NAD + 4-(Phosphonooxy)-threonine ⇌ H+ + NADH + 2-Amino-3-oxo-4-phosphonooxybutyrate  (cytosol)
   Genes: APHY01000001_1_15

6. 4-(phosphonooxy)threonine:NAD oxidoreductase, EC 1.1.1.262
   NAD + 4-(Phosphonooxy)-threonine → CO2 + NADH + 3-Amino-2-oxopropyl phosphate  (cytosol)
   Genes: APHY01000001_1_15

Subsystem: pyridoxal 5'-phosphate biosynthesis I